# Metabolic pathways - Nostoc sp. PCC 7524 (part 7 of 7)
KEGG pathway nop01100
Organism: Nostoc sp. PCC 7524 (Prokaryotes > Bacteria > Cyanobacteriota > Nostoc)
Genes are placed on KEGG's reference pathway by orthology. The organism may not use every step.

## Further reactions
* D-Glucose 6-phosphate <=> D-Fructose 6-phosphate (R00771, EC 5.3.1.9). Catalysed by glucose-6-phosphate isomerase: Nos7524_4272.
* Glutathione <=> Cys-Gly. Glutathione + H2O <=> Cys-Gly + L-Glutamate (R00494, EC 3.4.19.13). Catalysed by gamma-glutamyltranspeptidase / glutathione hydrolase: Nos7524_0628.
* Cys-Gly <=> Glycine + L-Cysteine. Cys-Gly + H2O <=> L-Cysteine + Glycine (R00899, EC 3.4.11.1, 3.4.11.2). Catalysed by leucyl aminopeptidase: Nos7524_3447; aminopeptidase N: Nos7524_2241.
* Glutathione <=> (5-L-Glutamyl)-L-amino acid. Glutathione + L-Amino acid <=> Cys-Gly + (5-L-Glutamyl)-L-amino acid (R01262, EC 2.3.2.2). Catalysed by gamma-glutamyltranspeptidase / glutathione hydrolase: Nos7524_0628.
* Glutathione <=> R-S-Glutathione. RX + Glutathione <=> Halide + R-S-Glutathione (R03522, EC 2.5.1.18). Catalysed by glutathione S-transferase: Nos7524_0496, Nos7524_1644, Nos7524_2023, Nos7524_2203, Nos7524_3486, Nos7524_5094.
* R-S-Glutathione <=> R-S-Cysteinylglycine. R-S-Glutathione + H2O <=> R-S-Cysteinylglycine + L-Glutamate (R03916, EC 2.3.2.2). Catalysed by gamma-glutamyltranspeptidase / glutathione hydrolase: Nos7524_0628.
* R-S-Cysteinylglycine <=> S-Substituted L-cysteine. R-S-Cysteinylglycine + H2O <=> S-Substituted L-cysteine + Glycine (R04951, EC 3.4.11.1, 3.4.11.2). Catalysed by leucyl aminopeptidase: Nos7524_3447; aminopeptidase N: Nos7524_2241.
* Glutathione disulfide <=> Glutathione. 2 Glutathione + NADP+ <=> Glutathione disulfide + NADPH + H+ (R00115, EC 1.8.1.7). Catalysed by glutathione reductase (NADPH): Nos7524_1770, Nos7524_5475.
* Nitroalkane <=> Nitrite. Ethylnitronate + Oxygen + Reduced FMN <=> Acetaldehyde + Nitrite + FMN + H2O (R00025, EC 1.13.12.16). Catalysed by nitronate monooxygenase: Nos7524_1112.
* Peptide <=> L-Proline. Peptide + H2O <=> L-Proline + Peptide (R00135, EC 3.4.11.5). Catalysed by proline iminopeptidase: Nos7524_5062.
* 4-Hydroxy-2-oxoglutarate <=> Glyoxylate. 4-Hydroxy-2-oxoglutarate <=> Pyruvate + Glyoxylate (R00470, EC 4.1.3.42). Catalysed by 2-dehydro-3-deoxyphosphogluconate aldolase / (4S)-4-hydroxy-2-oxoglutarate aldolase: Nos7524_0229.
* L-Asparagine <=> L-Aspartate. L-Asparagine + H2O <=> L-Aspartate + Ammonia (R00485, EC 3.5.1.1). Catalysed by L-asparaginase: Nos7524_4986; L-asparaginase / beta-aspartyl-peptidase: Nos7524_3922.
* L-Asparagine <=> L-Aspartate. ATP + L-Aspartate + L-Glutamine + H2O <=> AMP + Diphosphate + L-Asparagine + L-Glutamate (R00578, EC 6.3.5.4). Catalysed by asparagine synthase (glutamine-hydrolysing): Nos7524_0686.
* ITP <=> IMP. ITP + H2O <=> IMP + Diphosphate (R00720, EC 3.6.1.66). Catalysed by XTP/dITP diphosphohydrolase: Nos7524_4488.
* ITP <=> IDP. ATP + IDP <=> ADP + ITP (R00722, EC 2.7.4.6). Catalysed by nucleoside-diphosphate kinase: Nos7524_3354.
* Ethanol <=> Acetaldehyde. Ethanol + NAD+ <=> Acetaldehyde + NADH + H+ (R00754, EC 1.1.1.1). Catalysed by S-(hydroxymethyl)glutathione dehydrogenase / alcohol dehydrogenase: Nos7524_5303; acetaldehyde dehydrogenase / alcohol dehydrogenase: Nos7524_3130; alcohol dehydrogenase, propanol-preferring: Nos7524_0363.
* Sucrose 6'-phosphate <=> UDP-glucose. UDP-glucose + D-Fructose 6-phosphate <=> UDP + Sucrose 6'-phosphate (R00766, EC 2.4.1.14). Catalysed by sucrose-phosphate synthase: Nos7524_3554.
* D-Sorbitol <=> D-Fructose. D-Sorbitol + NAD+ <=> D-Fructose + NADH + H+ (R00875, EC 1.1.1.14). Catalysed by L-iditol 2-dehydrogenase: Nos7524_2811, Nos7524_4144.
* Dolichyl phosphate D-mannose <=> GDP-mannose + Dolichyl phosphate. GDP-mannose + Dolichyl phosphate <=> GDP + Dolichyl phosphate D-mannose (R01009, EC 2.4.1.83). Catalysed by dolichol-phosphate mannosyltransferase: Nos7524_0856.
* D-Ribose <=> D-Ribose 5-phosphate. ATP + D-Ribose <=> ADP + D-Ribose 5-phosphate (R01051, EC 2.7.1.15). Catalysed by ribokinase: Nos7524_1761.
* ADP-ribose <=> D-Ribose 5-phosphate. ADP-ribose + H2O <=> AMP + D-Ribose 5-phosphate (R01054, EC 3.6.1.13, 3.6.1.-). Catalysed by ADP-ribose diphosphatase: Nos7524_0392, Nos7524_1765.
* Butanal <=> Butanoyl-CoA. Butanal + CoA + NAD+ <=> Butanoyl-CoA + NADH + H+ (R01172, EC 1.2.1.10). Catalysed by acetaldehyde dehydrogenase / alcohol dehydrogenase: Nos7524_3130.
* Acyl-[acyl-carrier protein] <=> trans-2,3-Dehydroacyl-[acyl-carrier protein]. Acyl-[acyl-carrier protein] + NADP+ <=> trans-2,3-Dehydroacyl-[acyl-carrier protein] + NADPH + H+ (R01404, EC 1.3.1.10). Catalysed by enoyl-[acyl-carrier protein] reductase I: Nos7524_5136.
* 5-Methylcytosine <=> Thymine. 5-Methylcytosine + H2O <=> Thymine + Ammonia (R01411, EC 3.5.4.1). Catalysed by cytosine/creatinine deaminase: Nos7524_1762.
* Cob(I)alamin <=> Cobamide coenzyme. ATP + Cob(I)alamin <=> Triphosphate + Cobamide coenzyme (R01492, EC 2.5.1.17). Catalysed by cob(I)alamin adenosyltransferase: Nos7524_0472; cob(I)alamin adenosyltransferase: Nos7524_4518, Nos7524_4595.
* Deoxycytidine <=> dCMP. dCMP + H2O <=> Deoxycytidine + Orthophosphate (R01664, EC 3.1.3.5). Catalysed by 5'/3'-nucleotidase: Nos7524_1534, Nos7524_1576.
* Pyridoxal <=> Pyridoxine. Pyridoxine + NADP+ <=> Pyridoxal + NADPH + H+ (R01708, EC 1.1.1.65). Catalysed by pyridoxine 4-dehydrogenase: Nos7524_1141.
* Pyridoxal <=> Pyridoxamine. Pyridoxamine + H2O + Oxygen <=> Pyridoxal + Ammonia + Hydrogen peroxide (R01710, EC 1.4.3.5). Catalysed by pyridoxamine 5'-phosphate oxidase: Nos7524_1313, Nos7524_5109.
* Pyridoxal <=> Pyridoxine. Pyridoxine + Oxygen <=> Pyridoxal + Hydrogen peroxide (R01711, EC 1.4.3.5). Catalysed by pyridoxamine 5'-phosphate oxidase: Nos7524_1313, Nos7524_5109.
* (R)-S-Lactoylglutathione <=> (R)-Lactate. (R)-S-Lactoylglutathione + H2O <=> Glutathione + (R)-Lactate (R01736, EC 3.1.2.6). Catalysed by hydroxyacylglutathione hydrolase: Nos7524_2227.
* Imidazole-4-acetaldehyde <=> Imidazole-4-acetate. Imidazole-4-acetaldehyde + NAD+ + H2O <=> Imidazole-4-acetate + NADH + H+ (R04065, EC 1.2.1.3). Catalysed by aldehyde dehydrogenase (NAD+): Nos7524_1322, Nos7524_1599.
* Nicotinamide-beta-riboside <=> Nicotinamide D-ribonucleotide. Nicotinamide D-ribonucleotide + H2O <=> Nicotinamide-beta-riboside + Orthophosphate (R02323, EC 3.1.3.5). Catalysed by 5'/3'-nucleotidase: Nos7524_1534, Nos7524_1576.
* Nicotinamide D-ribonucleotide <=> NAD+. ATP + Nicotinamide D-ribonucleotide <=> Diphosphate + NAD+ (R00137, EC 2.7.7.18). Catalysed by nicotinate-nucleotide adenylyltransferase: Nos7524_4021, Nos7524_5284.
* Bilirubin <=> Biliverdin. Bilirubin + NAD+ <=> Biliverdin + NADH + H+ (R02391, EC 1.3.1.24). Catalysed by biliverdin reductase: Nos7524_0955.
* Bilirubin <=> Biliverdin. Bilirubin + NADP+ <=> Biliverdin + NADPH + H+ (R02393, EC 1.3.1.24). Catalysed by biliverdin reductase: Nos7524_0955.
* Deoxyuridine <=> dUMP. dUMP + H2O <=> Deoxyuridine + Orthophosphate (R02102, EC 3.1.3.5). Catalysed by 5'/3'-nucleotidase: Nos7524_1534, Nos7524_1576.
* Deoxyuridine <=> Uracil. Deoxyuridine + Orthophosphate <=> Uracil + 2-Deoxy-D-ribose 1-phosphate (R02484, EC 2.4.2.3). Catalysed by uridine phosphorylase: Nos7524_2341.
* (R)-S-Lactoylglutathione <=> Methylglyoxal. (R)-S-Lactoylglutathione <=> Glutathione + Methylglyoxal (R02530, EC 4.4.1.5). Catalysed by lactoylglutathione lyase: Nos7524_5220.
* beta-D-Fructose 6-phosphate <=> alpha-D-Glucose 6-phosphate. alpha-D-Glucose 6-phosphate <=> beta-D-Fructose 6-phosphate (R02740, EC 5.3.1.9). Catalysed by glucose-6-phosphate isomerase: Nos7524_4272.
* 2-Deoxy-D-ribose 5-phosphate <=> D-Glyceraldehyde 3-phosphate. 2-Deoxy-D-ribose 5-phosphate <=> D-Glyceraldehyde 3-phosphate + Acetaldehyde (R01066, EC 4.1.2.4). Catalysed by deoxyribose-phosphate aldolase: Nos7524_4973.
* 2-Deoxy-D-ribose 5-phosphate <=> Deoxyribose. 2-Deoxy-D-ribose 5-phosphate + ADP <=> Deoxyribose + ATP (R02750, EC 2.7.1.15). Catalysed by ribokinase: Nos7524_1761.
* 3-Oxoacyl-[acyl-carrier protein] <=> (3R)-3-Hydroxyacyl-[acyl-carrier protein]. (3R)-3-Hydroxyacyl-[acyl-carrier protein] + NADP+ <=> 3-Oxoacyl-[acyl-carrier protein] + NADPH + H+ (R02767, EC 1.1.1.100). Catalysed by 3-oxoacyl-[acyl-carrier protein] reductase: Nos7524_0010.
* (3R)-3-Hydroxyacyl-[acyl-carrier protein] <=> trans-2,3-Dehydroacyl-[acyl-carrier protein]. (3R)-3-Hydroxyacyl-[acyl-carrier protein] <=> trans-2,3-Dehydroacyl-[acyl-carrier protein] + H2O (R10208, EC 4.2.1.59). Catalysed by 3-hydroxyacyl-[acyl-carrier-protein] dehydratase: Nos7524_0175.
* UDP-N-acetylmuramoyl-L-alanine <=> UDP-N-acetylmuramoyl-L-alanyl-D-glutamate. ATP + UDP-N-acetylmuramoyl-L-alanine + D-Glutamate <=> ADP + Orthophosphate + UDP-N-acetylmuramoyl-L-alanyl-D-glutamate (R02783, EC 6.3.2.9). Catalysed by UDP-N-acetylmuramoylalanine--D-glutamate ligase: Nos7524_1822.
* UDP-N-acetylmuramoyl-L-alanyl-gamma-D-glutamyl-L-lysine <=> UDPMurNAc(oyl-L-Ala-D-gamma-Glu-L-Lys-D-Ala-D-Ala). ATP + UDP-N-acetylmuramoyl-L-alanyl-gamma-D-glutamyl-L-lysine + D-Alanyl-D-alanine <=> ADP + Orthophosphate + UDPMurNAc(oyl-L-Ala-D-gamma-Glu-L-Lys-D-Ala-D-Ala) (R04573, EC 6.3.2.10). Catalysed by UDP-N-acetylmuramoyl-tripeptide--D-alanyl-D-alanine ligase: Nos7524_3738.
* UDPMurNAc(oyl-L-Ala-D-gamma-Glu-L-Lys-D-Ala-D-Ala) <=> MurAc(oyl-L-Ala-D-gamma-Glu-L-Lys-D-Ala-D-Ala)-diphospho-undecaprenol. UDPMurNAc(oyl-L-Ala-D-gamma-Glu-L-Lys-D-Ala-D-Ala) + di-trans,poly-cis-Undecaprenyl phosphate <=> UMP + MurAc(oyl-L-Ala-D-gamma-Glu-L-Lys-D-Ala-D-Ala)-diphospho-undecaprenol (R05629, EC 2.7.8.13). Catalysed by phospho-N-acetylmuramoyl-pentapeptide-transferase: Nos7524_4286.
* MurAc(oyl-L-Ala-D-gamma-Glu-L-Lys-D-Ala-D-Ala)-diphospho-undecaprenol <=> Undecaprenyl-diphospho-N-acetylmuramoyl-(N-acetylglucosamine)-L-alanyl-gamma-D-glutamyl-L-lysyl-D-alanyl-D-alanine. MurAc(oyl-L-Ala-D-gamma-Glu-L-Lys-D-Ala-D-Ala)-diphospho-undecaprenol + UDP-N-acetyl-alpha-D-glucosamine <=> Undecaprenyl-diphospho-N-acetylmuramoyl-(N-acetylglucosamine)-L-alanyl-gamma-D-glutamyl-L-lysyl-D-alanyl-D-alanine + UDP (R05662, EC 2.4.1.227). Catalysed by UDP-N-acetylglucosamine--N-acetylmuramyl-(pentapeptide) pyrophosphoryl-undecaprenol N-acetylglucosamine transferase: Nos7524_5520.
* Undecaprenyl-diphospho-N-acetylmuramoyl-(N-acetylglucosamine)-L-alanyl-gamma-D-glutamyl-L-lysyl-D-alanyl-D-alanine <=> Undecaprenyl-diphospho-N-acetylmuramoyl-(N-acetylglucosamine)-L-alanyl-D-isoglutaminyl-L-lysyl-D-alanyl-D-alanine. ATP + Undecaprenyl-diphospho-N-acetylmuramoyl-(N-acetylglucosamine)-L-alanyl-gamma-D-glutamyl-L-lysyl-D-alanyl-D-alanine + Ammonia <=> ADP + Orthophosphate + Undecaprenyl-diphospho-N-acetylmuramoyl-(N-acetylglucosamine)-L-alanyl-D-isoglutaminyl-L-lysyl-D-alanyl-D-alanine (R05030, EC 6.3.5.13). Catalysed by lipid II isoglutaminyl synthase (glutamine-hydrolysing): Nos7524_2858; lipid II isoglutaminyl synthase (glutamine-hydrolysing): Nos7524_2857.
* XTP <=> Xanthosine 5'-phosphate. XTP + H2O <=> Xanthosine 5'-phosphate + Diphosphate (R02720, EC 3.6.1.66). Catalysed by XTP/dITP diphosphohydrolase: Nos7524_4488.
* Pantetheine <=> Pantetheine 4'-phosphate. ATP + Pantetheine <=> ADP + Pantetheine 4'-phosphate (R02971, EC 2.7.1.33). Catalysed by type III pantothenate kinase: Nos7524_4609.
* N-Formyl-L-aspartate <=> L-Aspartate. N-Formyl-L-aspartate + H2O <=> Formate + L-Aspartate (R00526, EC 3.5.1.15). Catalysed by aspartoacylase: Nos7524_3932.
* UDP-N-acetylmuramoyl-L-alanine <=> UDP-N-acetylmuramate. ATP + UDP-N-acetylmuramate + L-Alanine <=> ADP + Orthophosphate + UDP-N-acetylmuramoyl-L-alanine (R03193, EC 6.3.2.8). Catalysed by UDP-N-acetylmuramate--alanine ligase: Nos7524_5286.
* 4-Trimethylammoniobutanal <=> 4-Trimethylammoniobutanoate. 4-Trimethylammoniobutanal + NAD+ + H2O <=> 4-Trimethylammoniobutanoate + NADH + H+ (R03283, EC 1.2.1.3). Catalysed by aldehyde dehydrogenase (NAD+): Nos7524_1322, Nos7524_1599.
* 3'-AMP <=> Adenosine. 3'-AMP + H2O <=> Adenosine + Orthophosphate (R01562, EC 3.1.3.6). Catalysed by 5'/3'-nucleotidase: Nos7524_1534, Nos7524_1576.
* 3'-UMP <=> Uridine. 3'-UMP + H2O <=> Uridine + Orthophosphate (R01877, EC 3.1.3.6). Catalysed by 5'/3'-nucleotidase: Nos7524_1534, Nos7524_1576.
* Cyanate <=> Carbamate. Cyanate + H+ + HCO3- <=> CO2 + Carbamate (R03546, EC 4.2.1.104). Catalysed by cyanate lyase: Nos7524_3679.
* Carbamate <=> Carbamoyl phosphate. ATP + Carbamate <=> ADP + Carbamoyl phosphate (R01395, EC 6.3.5.5). Catalysed by carbamoyl-phosphate synthase large subunit: Nos7524_4869; carbamoyl-phosphate synthase small subunit: Nos7524_3115.
* L-Selenocysteine <=> L-Alanine + Hydrogen selenide. L-Selenocysteine + Reduced acceptor <=> Hydrogen selenide + L-Alanine + Acceptor (R03599, EC 4.4.1.16). Catalysed by cysteine desulfurase / selenocysteine lyase: Nos7524_4037.
* Aminoacetone <=> Methylglyoxal. Aminoacetone + H2O + Oxygen <=> Methylglyoxal + Ammonia + Hydrogen peroxide (R02529, EC 1.4.3.21). Catalysed by primary-amine oxidase: Nos7524_4552.
* Glutaminyl-tRNA <=> L-Glutamyl-tRNA(Gln). Glutaminyl-tRNA + L-Glutamate + Orthophosphate + ADP <=> L-Glutamyl-tRNA(Gln) + L-Glutamine + ATP + H2O (R03905, EC 6.3.5.7). Catalysed by aspartyl-tRNA(Asn)/glutamyl-tRNA(Gln) amidotransferase subunit A: Nos7524_2851; aspartyl-tRNA(Asn)/glutamyl-tRNA(Gln) amidotransferase subunit B: Nos7524_1934; aspartyl-tRNA(Asn)/glutamyl-tRNA(Gln) amidotransferase subunit C: Nos7524_0499.
* 3'-CMP <=> Cytidine. 3'-CMP + H2O <=> Cytidine + Orthophosphate (R02370, EC 3.1.3.6). Catalysed by 5'/3'-nucleotidase: Nos7524_1534, Nos7524_1576.
* 5-Hydroxyindoleacetaldehyde <=> 5-Hydroxyindoleacetate. 5-Hydroxyindoleacetaldehyde + NAD+ + H2O <=> 5-Hydroxyindoleacetate + H+ + NADH (R04903, EC 1.2.1.3). Catalysed by aldehyde dehydrogenase (NAD+): Nos7524_1322, Nos7524_1599.
* Selenohomocysteine <=> L-Selenomethionine. Selenohomocysteine + 5-Methyltetrahydropteroyltri-L-glutamate <=> L-Selenomethionine + Tetrahydropteroyltri-L-glutamate (R09365, EC 2.1.1.13). Catalysed by 5-methyltetrahydrofolate--homocysteine methyltransferase: Nos7524_5550.
* L-Selenomethionine <=> Selenomethionyl-tRNA(Met). ATP + L-Selenomethionine + tRNA(Met) <=> AMP + Diphosphate + Selenomethionyl-tRNA(Met) (R04773, EC 6.1.1.10). Catalysed by methionyl-tRNA synthetase: Nos7524_4060.
* Guanosine 3'-phosphate <=> Guanosine. Guanosine 3'-phosphate + H2O <=> Guanosine + Orthophosphate (R02148, EC 3.1.3.6). Catalysed by 5'/3'-nucleotidase: Nos7524_1534, Nos7524_1576.
* trans-3-Chloroacrylic acid <=> trans-3-Chloroallyl aldehyde. trans-3-Chloroallyl aldehyde + H2O <=> trans-3-Chloroacrylic acid + 2 H+ (R05237, EC 1.2.1.3). Catalysed by aldehyde dehydrogenase (NAD+): Nos7524_1322, Nos7524_1599.
* trans-3-Chloroallyl aldehyde <=> trans-3-Chloro-2-propene-1-ol. trans-3-Chloro-2-propene-1-ol + NAD+ <=> trans-3-Chloroallyl aldehyde + NADH + H+ (R05233, EC 1.1.1.1). Catalysed by S-(hydroxymethyl)glutathione dehydrogenase / alcohol dehydrogenase: Nos7524_5303; acetaldehyde dehydrogenase / alcohol dehydrogenase: Nos7524_3130; alcohol dehydrogenase, propanol-preferring: Nos7524_0363.
* cis-3-Chloroacrylic acid <=> cis-3-Chloroallyl aldehyde. cis-3-Chloroallyl aldehyde + H2O <=> cis-3-Chloroacrylic acid + 2 H+ (R05238, EC 1.2.1.3). Catalysed by aldehyde dehydrogenase (NAD+): Nos7524_1322, Nos7524_1599.
* cis-3-Chloroallyl aldehyde <=> cis-3-Chloro-2-propene-1-ol. cis-3-Chloro-2-propene-1-ol + NAD+ <=> cis-3-Chloroallyl aldehyde + NADH + H+ (R05234, EC 1.1.1.1). Catalysed by S-(hydroxymethyl)glutathione dehydrogenase / alcohol dehydrogenase: Nos7524_5303; acetaldehyde dehydrogenase / alcohol dehydrogenase: Nos7524_3130; alcohol dehydrogenase, propanol-preferring: Nos7524_0363.
* Chloroacetic acid <=> Chloroacetaldehyde. Chloroacetaldehyde + NAD+ + H2O <=> Chloroacetic acid + NADH + H+ (R05286, EC 1.2.1.3). Catalysed by aldehyde dehydrogenase (NAD+): Nos7524_1322, Nos7524_1599.
* cis-2-Chloro-4-carboxymethylenebut-2-en-1,4-olide <=> 2-Chloromaleylacetate. cis-2-Chloro-4-carboxymethylenebut-2-en-1,4-olide + H2O <=> 2-Chloromaleylacetate (R05511, EC 3.1.1.45). Catalysed by carboxymethylenebutenolidase: Nos7524_2683, Nos7524_3011.
* 1-Carboxybiuret <=> Urea-1,3-dicarboxylate. 1-Carboxybiuret + H2O <=> Urea-1,3-dicarboxylate + Ammonia (R12333, EC 3.5.1.131). Catalysed by 1-carboxybiuret hydrolase: Nos7524_4531.
* Cobalt-precorrin 3 <=> Cobalt-precorrin 4. Cobalt-precorrin 3 + S-Adenosyl-L-methionine <=> Cobalt-precorrin 4 + S-Adenosyl-L-homocysteine (R05809, EC 2.1.1.131). Catalysed by cobalt-precorrin 5A hydrolase / cobalt-factor III methyltransferase / precorrin-3B C17-methyltransferase: Nos7524_1869.
* 15(S)-HPETE <=> Arachidonate. Arachidonate + Oxygen <=> 15(S)-HPETE (R01593, EC 1.13.11.33). Catalysed by arachidonate 15-lipoxygenase: Nos7524_1960, Nos7524_4652.
* (R)-Lipoate <=> Lipoyl-AMP. ATP + (R)-Lipoate <=> Diphosphate + Lipoyl-AMP (R07770, EC 6.3.1.20). Catalysed by lipoate---protein ligase: Nos7524_2748.
* 4-Fluoromuconolactone <=> 2-Maleylacetate. 4-Fluoromuconolactone + H2O <=> 2-Maleylacetate + Hydrofluoric acid (R08121, EC 3.1.1.45). Catalysed by carboxymethylenebutenolidase: Nos7524_2683, Nos7524_3011.
* Chlorophyll b <=> Chlorophyllide b. Chlorophyllide b + Phytyl diphosphate <=> Chlorophyll b + Diphosphate (R09067, EC 2.5.1.62). Catalysed by chlorophyll/bacteriochlorophyll a synthase: Nos7524_2510.
* L-Allothreonine <=> L-2-Amino-3-oxobutanoic acid. L-Allothreonine + NADP+ <=> L-2-Amino-3-oxobutanoic acid + NADPH + H+ (R10851, EC 1.1.1.381). Catalysed by 3-hydroxy acid dehydrogenase / malonic semialdehyde reductase: Nos7524_5522.
* gamma-L-Glutamyl-L-2-aminobutyrate <=> Ophthalmate. ATP + gamma-L-Glutamyl-L-2-aminobutyrate + Glycine <=> ADP + Orthophosphate + Ophthalmate (R10994, EC 6.3.2.3). Catalysed by glutathione synthase: Nos7524_3585.
* (R)-Lipoate <=> Enzyme N6-(lipoyl)lysine. ATP + (R)-Lipoate + [Lipoyl-carrier protein]-L-lysine <=> Protein N6-(lipoyl)lysine + AMP + Diphosphate (R11143, EC 6.3.1.20). Catalysed by lipoate---protein ligase: Nos7524_2748.
* Acyl-[acyl-carrier protein] <=> Acyl phosphate. Acyl-[acyl-carrier protein] + Orthophosphate <=> Acyl phosphate + Acyl-carrier protein (R12240, EC 2.3.1.274). Catalysed by phosphate acyltransferase: Nos7524_3446.
* (R)-Lipoate <=> Lipoylprotein. ATP + (R)-Lipoate + Glycine cleavage system H <=> Lipoylprotein + AMP + Diphosphate (R12433, EC 6.3.1.20). Catalysed by lipoate---protein ligase: Nos7524_2748.
* Dihydrolipoate <=> Dihydrolipoyl-AMP. ATP + Dihydrolipoate <=> Dihydrolipoyl-AMP + Diphosphate (R12434). Catalysed by lipoate---protein ligase: Nos7524_2748.
* Acyl-[acyl-carrier protein] + Malonyl-[acyl-carrier protein] <=> 3-Oxoacyl-[acyl-carrier protein] + CO2 + Acyl-carrier protein (R02768, EC 2.3.1.179). Catalysed by 3-oxoacyl-[acyl-carrier-protein] synthase II: Nos7524_3503, Nos7524_5028.
* Magnesium protoporphyrin monomethyl ester + S-Adenosyl-L-methionine + H2O <=> 13(1)-Hydroxy-magnesium-protoporphyrin IX 13-monomethyl ester + 5'-Deoxyadenosine + L-Methionine (R06268, EC 1.21.98.3). Catalysed by anaerobic magnesium-protoporphyrin IX monomethyl ester cyclase: Nos7524_0391.
* 13(1)-Hydroxy-magnesium-protoporphyrin IX 13-monomethyl ester + S-Adenosyl-L-methionine <=> 13(1)-Oxo-magnesium-protoporphyrin IX 13-monomethyl ester + 5'-Deoxyadenosine + L-Methionine (R06269, EC 1.21.98.3). Catalysed by anaerobic magnesium-protoporphyrin IX monomethyl ester cyclase: Nos7524_0391.
* 13(1)-Oxo-magnesium-protoporphyrin IX 13-monomethyl ester + S-Adenosyl-L-methionine <=> Divinylprotochlorophyllide + 5'-Deoxyadenosine + L-Methionine (R06270, EC 1.21.98.3). Catalysed by anaerobic magnesium-protoporphyrin IX monomethyl ester cyclase: Nos7524_0391.

## Other genes on the map
* Nos7524_5336: allophycocyanin alpha subunit apoprotein [K02092]
* Nos7524_5337: allophycocyanin beta subunit apoprotein [K02093]
* Nos7524_5338: phycobilisome core linker protein [K02094]
* Nos7524_2913: allophycocyanin alpha-B subunit apoprotein [K02095]
* Nos7524_5335: phycobilisome core-membrane linker protein [K02096]
* Nos7524_4136: allophycocyanin beta-18 subunit apoprotein [K02097]
* Nos7524_5319: F0F1-type ATP synthase, alpha subunit [K02108]
* Nos7524_5316: F0F1-type ATP synthase, beta subunit [K02109]
* Nos7524_5317: F0F1-type ATP synthase, beta subunit [K02109]
* Nos7524_5318: ATP synthase, F0 subunit c [K02110]
* Nos7524_5314: proton translocating ATP synthase, F1 alpha subunit [K02111; EC 7.1.2.2, 7.2.2.1]
* Nos7524_5166: ATP synthase, F1 beta subunit [K02112; EC 7.1.2.2, 7.2.2.1]
* Nos7524_5315: ATP synthase, F1 delta subunit [K02113]
* Nos7524_5165: ATP synthase, F1 epsilon subunit [K02114]
* Nos7524_5313: ATP synthase, F1 gamma subunit [K02115]
* Nos7524_3670: cytochrome c oxidase, subunit I [K02274; EC 7.1.1.9]
* Nos7524_3779: cytochrome c oxidase, subunit I [K02274; EC 7.1.1.9]
* Nos7524_4667: cytochrome c oxidase, subunit I [K02274; EC 7.1.1.9]
* Nos7524_3669: heme/copper-type cytochrome/quinol oxidases, subunit 2 [K02275; EC 7.1.1.9]
* Nos7524_3778: heme/copper-type cytochrome/quinol oxidases, subunit 2 [K02275; EC 7.1.1.9]
* Nos7524_4668: heme/copper-type cytochrome/quinol oxidases, subunit 2 [K02275; EC 7.1.1.9]
* Nos7524_3671: heme/copper-type cytochrome/quinol oxidase, subunit 3 [K02276; EC 7.1.1.9]
* Nos7524_3780: heme/copper-type cytochrome/quinol oxidase, subunit 3 [K02276; EC 7.1.1.9]
* Nos7524_4666: heme/copper-type cytochrome/quinol oxidase, subunit 3 [K02276; EC 7.1.1.9]
* Nos7524_4174: phycocyanin, alpha subunit [K02284]
* Nos7524_4173: phycocyanin, beta subunit [K02285]
* Nos7524_4175: Phycobilisome Linker polypeptide/CpcD/allophycocyanin linker domain protein [K02286]
* Nos7524_4176: CpcD/allophycocyanin linker domain protein [K02287]
* Nos7524_4177: HEAT repeat-containing protein [K02288; EC 4.4.1.32]
* Nos7524_4178: PBS lyase HEAT-like repeat protein [K02289; EC 4.4.1.32]
* Nos7524_4179: ADP-glucose pyrophosphorylase [K02290]
* Nos7524_4180: Phycobilisome Linker polypeptide [K02290]
* Nos7524_4181: Phycobilisome Linker polypeptide [K02290]
* Nos7524_4182: Phycobilisome Linker polypeptide [K02290]
* Nos7524_4734: 6-phosphogluconolactonase/glucosamine-6-phosphate isomerase/deaminase [K02564; EC 3.5.99.6]
* Nos7524_4169: Phycobilisome protein [K02628]
* Nos7524_4168: Phycobilisome protein [K02629]
* Nos7524_4170: Phycobilisome Linker polypeptide/CpcD/allophycocyanin linker domain protein [K02630]
* Nos7524_4171: PBS lyase HEAT-like repeat protein [K02631; EC 4.4.1.31]
* Nos7524_4172: PBS lyase HEAT-like repeat protein [K02632; EC 4.4.1.31]
* Nos7524_2841: Apocytochrome F [K02634]
* Nos7524_3958: cytochrome b subunit of the bc complex [K02635]
* Nos7524_3959: cytochrome b6/f complex subunit IV [K02637]
* Nos7524_5420: plastocyanin [K02638]
* Nos7524_0353: ferredoxin, (2Fe-2S) [K02639]
* Nos7524_0956: ferredoxin, (2Fe-2S) [K02639]
* Nos7524_1192: ferredoxin, (2Fe-2S) [K02639]
* Nos7524_4844: ferredoxin, (2Fe-2S) [K02639]
* Nos7524_1303: Cytochrome B6-F complex subunit 5 [K02640]
* Nos7524_1008: Oxidoreductase FAD-binding domain/Oxidoreductase NAD-binding domain/CpcD/allophycocyanin linker domain protein [K02641; EC 1.18.1.2]
* Nos7524_1884: Cytochrome B6-F complex subunit VI (PetL) [K02642]
* Nos7524_3538: PetM family of cytochrome b6f complex subunit 7 [K02643]
* Nos7524_0055: PsaD [K02692]
* Nos7524_4283: Photosystem I reaction centre subunit IV / PsaE [K02693]
* Nos7524_1397: Photosystem I reaction centre subunit III [K02694]
* Nos7524_3569: photosystem I reaction center subunit VIII [K02696]
* Nos7524_1396: Photosystem I reaction centre subunit IX / PsaJ [K02697]
* Nos7524_2604: Photosystem I reaction centre subunit IX / PsaJ [K02697]
* Nos7524_1789: photosystem I reaction center subunit PsaK [K02698]
* Nos7524_4313: photosystem I reaction center subunit PsaK [K02698]
* Nos7524_4314: photosystem I reaction center subunit PsaK [K02698]
* Nos7524_1395: Photosystem I reaction centre subunit XI [K02699]
* Nos7524_5098: photosystem I reaction center subunit XII [K02700]
* Nos7524_3687: PsaX family [K02702]
* Nos7524_5361: photosystem II chlorophyll-binding protein CP47 [K02704]
* Nos7524_3301: Photosystem II protein [K02705]
* Nos7524_3302: chlorophyll a/b binding light-harvesting protein [K02705]
* Nos7524_3306: Photosystem II protein [K02705]
* Nos7524_3507: photosystem II reaction center protein P6/CP43 [K02705]
* Nos7524_3565: cytochrome b559, alpha subunit [K02707]
* Nos7524_3566: cytochrome b559, beta subunit [K02708]
* Nos7524_0158: Photosystem II 10 kDa phosphoprotein [K02709]
* Nos7524_5070: Photosystem II reaction centre I protein [K02710]
* Nos7524_3568: PsbJ [K02711]
* Nos7524_0370: Photosystem II 4 kDa reaction centre component [K02712]
* Nos7524_3567: PsbL protein [K02713]
* Nos7524_0368: photosystem II reaction center protein PsbM [K02714]
* Nos7524_3578: Manganese-stabilising protein / photosystem II polypeptide [K02716]
* Nos7524_4507: PsbP [K02717]
* Nos7524_5362: Photosystem II reaction centre T protein [K02718]
* Nos7524_2492: Photosystem II 12 kDa extrinsic protein (PsbU) [K02719]
* Nos7524_5421: cytochrome c-550 [K02720]
* Nos7524_3660: Photosystem II reaction centre X protein (PsbX) [K02722]
* Nos7524_4087: Photosystem II protein Y (PsbY) [K02723]
* Nos7524_4770: photosystem II core protein PsbZ [K02724]
* Nos7524_1221: LPS:glycosyltransferase [K03279; EC 2.4.1.58]
* Nos7524_5409: cell division protein FtsI/penicillin-binding protein 2 [K03587; EC 3.4.16.4]
* Nos7524_1171: NADH dehydrogenase, FAD-containing subunit [K03885; EC 1.6.5.9]
* Nos7524_3996: NADH dehydrogenase, FAD-containing subunit [K03885; EC 1.6.5.9]
* Nos7524_3997: NADH dehydrogenase, FAD-containing subunit [K03885; EC 1.6.5.9]
* Nos7524_0394: penicillin-binding protein, 1A family [K05366; EC 2.4.99.28, 3.4.16.4]
* Nos7524_3908: penicillin-binding protein, 1A family [K05366; EC 2.4.99.28, 3.4.16.4]
* Nos7524_0599: penicillin-binding protein 1C [K05367; EC 2.4.99.28]
* Nos7524_2933: penicillin-binding protein 2 [K05515; EC 3.4.16.4]
* Nos7524_5557: D-alanyl-D-alanine carboxypeptidase, serine-type, PBP4 family [K07259; EC 3.4.16.4, 3.4.21.-]
* Nos7524_3397: D-alanyl-D-alanine carboxypeptidase [K07260; EC 3.4.17.14]
* Nos7524_0534: photosystem II protein Psb27 [K08902]
* Nos7524_1559: photosystem II reaction center protein Psb28 [K08903]
* Nos7524_2577: photosystem II reaction center protein Psb28 [K08904]
* Nos7524_2295: cytochrome c, mono- and diheme variants family [K08906]
* Nos7524_2428: cytochrome c, mono- and diheme variants family [K08906]
* Nos7524_2890: cytochrome c, mono- and diheme variants family [K08906]
* Nos7524_5239: Protein of unknown function (DUF1702) [K21161]
* Nos7524_5240: hypothetical protein [K21162]
* Nos7524_5242: hypothetical protein [K21163]

## Modules complete in this genome
* Lysine biosynthesis, DAP aminotransferase pathway, aspartate => lysine (M00527)
* Cysteine biosynthesis, serine => cysteine (M00021)
* Tryptophan biosynthesis, chorismate => tryptophan (M00023)
* C10-C20 isoprenoid biosynthesis, bacteria (M00364)
* Ornithine biosynthesis, glutamate => ornithine (M00028)
* De novo purine biosynthesis, PRPP + glutamine => IMP (M00048)
* Adenine ribonucleotide biosynthesis, IMP => ADP,ATP (M00049)
* Guanine ribonucleotide biosynthesis, IMP => GDP,GTP (M00050)
* Pyrimidine ribonucleotide biosynthesis, UMP => UDP/UTP,CDP/CTP (M00052)
* beta-Oxidation, acyl-CoA synthesis (M00086)
* NAD(P)H:quinone oxidoreductase, chloroplasts and cyanobacteria (M00145)
* Citrate cycle, first carbon oxidation, oxaloacetate => 2-oxoglutarate (M00010)
* Glycolysis, core module involving three-carbon compounds (M00002)
* Pentose phosphate pathway (Pentose phosphate cycle) (M00004)
* PRPP biosynthesis, ribose-5P => PRPP (M00005)
* Pentose phosphate pathway, oxidative phase, glucose-6P => ribulose-5P (M00006)
* Glycolysis (Embden-Meyerhof pathway), glucose => pyruvate (M00001)
* NAD biosynthesis, aspartate => quinolinate => NAD (M00115)
* Pentose phosphate pathway, non-oxidative phase, fructose-6P => ribose-5P (M00007)
* Proline biosynthesis, glutamate => proline (M00015)
* Threonine biosynthesis, aspartate => homoserine => threonine (M00018)
* Coenzyme A biosynthesis, pantothenate => CoA (M00120)
* Heme biosynthesis, plants and bacteria, glutamate => heme (M00121)
* C5 isoprenoid biosynthesis, non-mevalonate pathway (M00096)
* Lycopene biosynthesis, geranylgeranyl-PP => lycopene (M00097)
* Acylglycerol degradation (M00098)
* Assimilatory sulfate reduction, sulfate => H2S (M00176)
* Cytochrome c oxidase, prokaryotes (M00155)
* Glycine cleavage system (M00621)
* Assimilatory nitrate reduction, nitrate => ammonia (M00531)
* F-type ATPase, prokaryotes and chloroplasts (M00157)
* Leucine biosynthesis, 2-oxoisovalerate => 2-oxoisocaproate (M00432)
* Fatty acid biosynthesis, initiation (M00082)
* Fatty acid biosynthesis, elongation (M00083)
* Photosystem II (M00161)
* CAM (Crassulacean acid metabolism), dark (M00168)
* Pyruvate oxidation, pyruvate => acetyl-CoA (M00307)
* Photosystem I (M00163)
* Reductive pentose phosphate cycle (Calvin cycle) (M00165)
* Arginine biosynthesis, ornithine => arginine (M00844)
* dTDP-L-Rha biosynthesis, Glc-1P => dTDP-L-Rha (M00793)
* Glycogen biosynthesis, glucose-1P => glycogen/starch (M00854)
* Lipoic acid biosynthesis, plants and bacteria, octanoyl-ACP => dihydrolipoyl-E2/H (M00881)
* Molybdenum cofactor biosynthesis, GTP => molybdenum cofactor (M00880)
* Proline degradation, proline => glutamate (M00970)
* Phylloquinone biosynthesis, chorismate (+ phytyl-PP) => phylloquinol (M00932)
* UDP-GlcNAc biosynthesis, prokaryotes, Fru-6P => UDP-GlcNAc (M00909)
* Adenine ribonucleotide degradation, AMP => Urate (M00958)
* Biotin biosynthesis, BioU pathway, pimeloyl-ACP/CoA => biotin (M00950)
* UDP-MurNAc biosynthesis, Fru-6P => UDP-MurNAc (M00995)
* GDP-L-Fuc biosynthesis, GDP-Man => GDP-L-Fuc (M01016)
* PreQ1 biosynthesis, GTP => 7-Aminomethyl-7-deazaguanine (M00988)
* Sulfoquinovosyldiacylglycerol (SQDG) biosynthesis, glucose-1P => SQDG (M01048)
* Ornithine-ammonia cycle (M00978)
* Zeaxanthin biosynthesis, lycopene => beta-carotene => zeaxanthin (M01045)
* GDP-Man biosynthesis, Fru-6P => GDP-Man (M01000)

## Related pathways
* Glycolysis / Gluconeogenesis; Citrate cycle (TCA cycle); Pentose phosphate pathway; Pentose and glucuronate interconversions; Fructose and mannose metabolism; Galactose metabolism; Ascorbate and aldarate metabolism; Fatty acid biosynthesis; Fatty acid degradation; Steroid biosynthesis; Ubiquinone and other terpenoid-quinone biosynthesis; Oxidative phosphorylation; Photosynthesis; Photosynthesis - antenna proteins; Arginine biosynthesis; Purine metabolism; Pyrimidine metabolism; Alanine, aspartate and glutamate metabolism; Glycine, serine and threonine metabolism; Monobactam biosynthesis; Cysteine and methionine metabolism; Valine, leucine and isoleucine degradation; Valine, leucine and isoleucine biosynthesis; Lysine biosynthesis; Lysine degradation; Penicillin and cephalosporin biosynthesis; Arginine and proline metabolism; Carbapenem biosynthesis; Histidine metabolism; Tyrosine metabolism; Phenylalanine metabolism; Chlorocyclohexane and chlorobenzene degradation; Fluorobenzoate degradation; Tryptophan metabolism; Phenylalanine, tyrosine and tryptophan biosynthesis; Novobiocin biosynthesis; beta-Alanine metabolism; Taurine and hypotaurine metabolism; Phosphonate and phosphinate metabolism; Selenocompound metabolism; Cyanoamino acid metabolism; D-Amino acid metabolism; Glutathione metabolism; Starch and sucrose metabolism; Other glycan degradation; Other types of O-glycan biosynthesis; Mannose type O-glycan biosynthesis; Amino sugar and nucleotide sugar metabolism; Streptomycin biosynthesis; Polyketide sugar unit biosynthesis; Acarbose and validamycin biosynthesis; Lipopolysaccharide biosynthesis; O-Antigen nucleotide sugar biosynthesis; O-Antigen repeat unit biosynthesis; Exopolysaccharide biosynthesis; Peptidoglycan biosynthesis; Teichoic acid biosynthesis; Glycerolipid metabolism; Inositol phosphate metabolism; Glycerophospholipid metabolism; Sphingolipid metabolism; Pyruvate metabolism; Toluene degradation; Chloroalkane and chloroalkene degradation; Naphthalene degradation; Aminobenzoate degradation; Glyoxylate and dicarboxylate metabolism; Nitrotoluene degradation; Propanoate metabolism; Styrene degradation; Butanoate metabolism; C5-Branched dibasic acid metabolism; One carbon pool by folate; Methane metabolism; Carbon fixation by Calvin cycle; Other carbon fixation pathways; Thiamine metabolism; Riboflavin metabolism; Vitamin B6 metabolism; Nicotinate and nicotinamide metabolism; Pantothenate and CoA biosynthesis; Biotin metabolism; Lipoic acid metabolism; Folate biosynthesis; Atrazine degradation; Porphyrin metabolism; Terpenoid backbone biosynthesis; Carotenoid biosynthesis; Sesquiterpenoid and triterpenoid biosynthesis; Nitrogen metabolism; Sulfur metabolism; Biosynthesis of unsaturated fatty acids; Biosynthesis of vancomycin group antibiotics; Biosynthesis of enediyne antibiotics
